De Novo Triacylglycerol Biosynthesis TG(10:0/i-24:0/17:0) (SMP0159067, PW160736)

Organism: Bos taurus
Category: Metabolite Pathway / Metabolic
Propagated by homology from SMP0032386

Reactions among these elements:
1. Dihydroxyacetone phosphate + NADH => Glycerol 3-phosphate + NAD; enzyme: Glycerol-3-phosphate dehydrogenase [NAD(+)], cytoplasmic (GPD1)
2. Decanoyl-CoA + Glycerol 3-phosphate => Coenzyme A + LysoPA(10:0/0:0); enzyme: Glycerol-3-phosphate acyltransferase (GNPAT), glycerol-3-phosphate acyltransferase
3. LysoPA(10:0/0:0) + Isotetracosanoyl-CoA => Coenzyme A + PA(10:0/i-24:0); enzyme: 1-Acyl-sn-glycerol-3-phosphate acyltransferase (AGPAT1)
4. PA(10:0/i-24:0) + Water => DG(10:0/i-24:0/0:0) + Phosphate; enzyme: Phosphatidate phosphatase
5. DG(10:0/i-24:0/0:0) + Heptadecanoyl-CoA => TG(10:0/i-24:0/17:0) + Coenzyme A; enzyme: Diacylglycerol O-acyltransferase

Proteins:
Glycerol-3-phosphate dehydrogenase [NAD(+)], cytoplasmic (GPD1, Q5EA88)

Metabolites:
Coenzyme A; Decanoyl-CoA; DG(10:0/i-24:0/0:0); Dihydroxyacetone phosphate; Glycerol 3-phosphate; Heptadecanoyl-CoA; Hydrogen Ion; Isotetracosanoyl-CoA; LysoPA(10:0/0:0); NAD; NADH; PA(10:0/i-24:0); Phosphate; TG(10:0/i-24:0/17:0); Water

Description:
A triglyceride (TG, triacylglycerol, TAG, or triacylglyceride) is an ester derived from glycerol and three fatty acids. Triglycerides are the main constituents of body fat in humans and other animals, as well as vegetable fat. They are also present in the blood to enable the bidirectional transference of adipose fat and blood glucose from the liver, and are a major component of human skin oils. (Wikipedia) De novo biosynthesis of triglycerides is also known as the phosphatidic acid pathway, and it is mainly associated with the liver and adipose tissue. All membrane-localized enzymes are coloured dark green in the image. First, dihydroxyacetone phosphate (or glycerone phosphate) from glycolysis is used by the cytosolic enzyme glycerol-3-phosphate dehydrogenase [NAD(+)] to synthesize sn-glycerol 3-phosphate. Second, the mitochondrial outer membrane enzyme glycerol-3-phosphate acyltransferase esterifies an acyl-group to the sn-1 position of sn-glycerol 3-phosphate to form 1-acyl-sn-glycerol 3-phosphate (lysophosphatidic acid or LPA). The next three steps are localized to the endoplasmic reticulum membrane. The enzyme 1-acyl-sn-glycerol-3-phosphate acyltransferase converts LPA into phosphatidic acid (1,2-diacyl-sn-glycerol 3-phosphate) by esterifying an acyl-group to the sn-2 position of the glycerol backbone. Next, magnesium-dependent phosphatidate phosphatase catalyzes the conversion of phosphatidic acid into diacylglycerol. Last, the enzyme diacylglycerol O-acyltransferase synthesizes triacylglycerol from diacylglycerol and a fatty acyl-CoA.

References:
PMID 16305752, PMID 16276094, PMID 11860120, PMID 19393038, PMID 11827942, PMID 12077321